One subsystem of Path2Models BMID000000142620, a genome-scale metabolic model of Listeria monocytogenes J0161: 3 reactions and 2 genes.
The model assigns no subsystems; reactions are grouped by the KEGG pathway of their KEGG reaction, so a group may be only a fragment of its pathway. Arrows are two-way because the pipeline did not curate directions.

reaction | equation | compartment | EC | gene rule | PMID
butanoyl-CoA:acetyl-CoA C-butanoyltransferase | CoA + 3-oxohexanoyl-CoA <-> acetyl-CoA(4-) + butanoyl-CoA | intracellular | 2.3.1.155, 2.3.1.16, 2.3.1.9 | LMOG_00287 | -
Acetyl-CoA:acetyl-CoA C-acetyltransferase | CoA + acetoacetyl-CoA(4-) <-> 2 acetyl-CoA(4-) | intracellular | 2.3.1.16, 2.3.1.9 | LMOG_00287 | -
primary_alcohol:NAD+ oxidoreductase | H(+) + NADH(2-) + aldehyde <-> NAD(+) + a primary alcohol | intracellular | 1.1.1.1, 1.1.1.71 | LMOG_00053 | -

Subsystem: Fatty acid degradation